UTP and CTP de novo biosynthesis in an organism or community that the file does not name
Subsystem of MAGs_co_12129 (ParkinsonLab/ChickenGIT_modeling), a genome-scale metabolic model of an organism or community that the file does not name. It holds 3 reactions and 1 gene.

reaction | equation | compartment | EC | gene rule | PMID
rxn00119_c0: ATP:UMP phosphotransferase | ATP + H+ + UMP <-> ADP + UDP | cytosol | 2.7.4.22, 2.7.4.14, 2.7.4.5 | MAGs_co_12129_fna7_43863_43174 | -
rxn00364_c0: ATP:CMP phosphotransferase | ATP + H+ + CMP -> ADP + CDP | cytosol | 2.7.4.22, 2.7.4.14, 2.7.4.5 | MAGs_co_12129_fna7_43863_43174 | -
rxn01219_c0: ATP:dCMP phosphotransferase | ATP + H+ + dCMP <-> ADP + dCDP | cytosol | 2.7.4.22, 2.7.4.14, 2.7.4.5 | MAGs_co_12129_fna7_43863_43174 | -